A KEGG organism pathway
Organism: Ruminiclostridium cellulolyticum (Prokaryotes > Bacteria > Clostridia > Ruminiclostridium)
Genes are placed on KEGG's reference pathway by orthology. The organism may not use every step.

Reaction sequence 1:
Step 1: Pyruvate => (S)-2-Acetolactate. (S)-2-Acetolactate + CO2 <=> 2 Pyruvate (R00226, EC 2.2.1.6). Catalysed by acetolactate synthase I/II/III large subunit: Ccel_0303, Ccel_3437; acetolactate synthase I/III small subunit: Ccel_3436.
Step 2: (S)-2-Acetolactate <=> 3-Hydroxy-3-methyl-2-oxobutanoic acid (R05071, EC 1.1.1.86). Catalysed by ketol-acid reductoisomerase: Ccel_3435.
Step 3: 3-Hydroxy-3-methyl-2-oxobutanoic acid => (R)-2,3-Dihydroxy-3-methylbutanoate. (R)-2,3-Dihydroxy-3-methylbutanoate + NADP+ <=> 3-Hydroxy-3-methyl-2-oxobutanoic acid + NADPH + H+ (R04440, EC 1.1.1.86). Catalysed by ketol-acid reductoisomerase: Ccel_3435.
* Alternative to steps 2-3: (S)-2-Acetolactate => (R)-2,3-Dihydroxy-3-methylbutanoate. (R)-2,3-Dihydroxy-3-methylbutanoate + NADP+ <=> (S)-2-Acetolactate + NADPH + H+ (R04439, EC 1.1.1.86). Catalysed by ketol-acid reductoisomerase: Ccel_3435.
Step 4: (R)-2,3-Dihydroxy-3-methylbutanoate => 3-Methyl-2-oxobutanoic acid. (R)-2,3-Dihydroxy-3-methylbutanoate <=> 3-Methyl-2-oxobutanoic acid + H2O (R04441, EC 4.2.1.9). Catalysed by dihydroxy-acid dehydratase: Ccel_0302, Ccel_1264.
Step 5: 3-Methyl-2-oxobutanoic acid <=> L-Valine. L-Valine + 2-Oxoglutarate <=> 3-Methyl-2-oxobutanoic acid + L-Glutamate (R01214, EC 2.6.1.42). Catalysed by branched-chain amino acid aminotransferase: Ccel_1802, Ccel_1877.
Step 6: New starting compound: 2-Oxobutanoate => (S)-2-Aceto-2-hydroxybutanoate. Pyruvate + 2-Oxobutanoate <=> (S)-2-Aceto-2-hydroxybutanoate + CO2 (R08648, EC 2.2.1.6). Catalysed by acetolactate synthase I/II/III large subunit: Ccel_0303, Ccel_3437; acetolactate synthase I/III small subunit: Ccel_3436.
Step 7: (S)-2-Aceto-2-hydroxybutanoate <=> (R)-3-Hydroxy-3-methyl-2-oxopentanoate (R05069, EC 1.1.1.86). Catalysed by ketol-acid reductoisomerase: Ccel_3435.
Step 8: (R)-3-Hydroxy-3-methyl-2-oxopentanoate => (R)-2,3-Dihydroxy-3-methylpentanoate. (R)-2,3-Dihydroxy-3-methylpentanoate + NADP+ <=> (R)-3-Hydroxy-3-methyl-2-oxopentanoate + NADPH + H+ (R05068, EC 1.1.1.86). Catalysed by ketol-acid reductoisomerase: Ccel_3435.
Step 9: (R)-2,3-Dihydroxy-3-methylpentanoate => (S)-3-Methyl-2-oxopentanoic acid. (R)-2,3-Dihydroxy-3-methylpentanoate <=> (S)-3-Methyl-2-oxopentanoic acid + H2O (R05070, EC 4.2.1.9). Catalysed by dihydroxy-acid dehydratase: Ccel_0302, Ccel_1264.
Step 10: (S)-3-Methyl-2-oxopentanoic acid <=> L-Isoleucine. L-Isoleucine + 2-Oxoglutarate <=> (S)-3-Methyl-2-oxopentanoic acid + L-Glutamate (R02199, EC 2.6.1.42). Catalysed by branched-chain amino acid aminotransferase: Ccel_1802, Ccel_1877.

Reaction sequence 2:
Step 1: Oxaloacetate + Acetyl-CoA => Citrate. Citrate + CoA <=> Acetyl-CoA + H2O + Oxaloacetate (R00351, EC 2.3.3.1, 2.3.3.3, 2.3.3.5). Catalysed by citrate synthase: Ccel_2571; citrate (Re)-synthase: Ccel_2177.
Step 2: Citrate => Isocitrate. Citrate <=> cis-Aconitate + H2O (R01325, EC 4.2.1.3). Catalysed by aconitate hydratase: Ccel_2176. Then: Isocitrate <=> cis-Aconitate + H2O (R01900, EC 4.2.1.3). Catalysed by aconitate hydratase: Ccel_2176. Alternatively: Citrate <=> Isocitrate (R01324, EC 4.2.1.3). Catalysed by aconitate hydratase: Ccel_2176.
Step 3: Isocitrate => 2-Oxoglutarate. Isocitrate + NADP+ <=> Oxalosuccinate + NADPH + H+ (R01899, EC 1.1.1.42). Catalysed by isocitrate dehydrogenase: Ccel_2576. Then: Oxalosuccinate <=> 2-Oxoglutarate + CO2 (R00268, EC 1.1.1.42). Catalysed by isocitrate dehydrogenase: Ccel_2576. Alternatively: Isocitrate + NADP+ <=> 2-Oxoglutarate + CO2 + NADPH + H+ (R00267, EC 1.1.1.42). Catalysed by isocitrate dehydrogenase: Ccel_2576.

Reaction sequence 3:
Step 1: L-Glutamate => N-Acetyl-L-glutamate. Acetyl-CoA + L-Glutamate <=> CoA + N-Acetyl-L-glutamate (R00259, EC 2.3.1.1). Catalysed by glutamate N-acetyltransferase / amino-acid N-acetyltransferase: Ccel_2098.
Step 2: N-Acetyl-L-glutamate => N-Acetyl-L-glutamate 5-phosphate. ATP + N-Acetyl-L-glutamate <=> ADP + N-Acetyl-L-glutamate 5-phosphate (R02649, EC 2.7.2.8). Catalysed by acetylglutamate kinase: Ccel_2911.
Step 3: N-Acetyl-L-glutamate 5-phosphate => N-Acetyl-L-glutamate 5-semialdehyde. N-Acetyl-L-glutamate 5-semialdehyde + Orthophosphate + NADP+ <=> N-Acetyl-L-glutamate 5-phosphate + NADPH + H+ (R03443, EC 1.2.1.38). Catalysed by N-acetyl-gamma-glutamyl-phosphate reductase: Ccel_2910.
Step 4: N-Acetyl-L-glutamate 5-semialdehyde => N-Acetylornithine. N-Acetylornithine + 2-Oxoglutarate <=> N-Acetyl-L-glutamate 5-semialdehyde + L-Glutamate (R02283, EC 2.6.1.11). Catalysed by acetylornithine/N-succinyldiaminopimelate aminotransferase: Ccel_1612, Ccel_2912.
Step 5: N-Acetylornithine => L-Ornithine. N-Acetylornithine + L-Glutamate <=> L-Ornithine + N-Acetyl-L-glutamate (R02282, EC 2.3.1.35). Catalysed by glutamate N-acetyltransferase / amino-acid N-acetyltransferase: Ccel_2098.

Reaction sequence 4:
Step 1: 3-Methyl-2-oxobutanoic acid + Acetyl-CoA => alpha-Isopropylmalate. alpha-Isopropylmalate + CoA <=> Acetyl-CoA + 3-Methyl-2-oxobutanoic acid + H2O (R01213, EC 2.3.3.13). Catalysed by 2-isopropylmalate synthase: Ccel_3433, Ccel_3434.
Step 2: alpha-Isopropylmalate => (2R,3S)-3-Isopropylmalate. alpha-Isopropylmalate <=> 2-Isopropylmaleate + H2O (R03968, EC 4.2.1.33). Catalysed by 3-isopropylmalate/(R)-2-methylmalate dehydratase large subunit: Ccel_0126, Ccel_1622; 3-isopropylmalate/(R)-2-methylmalate dehydratase small subunit: Ccel_0127, Ccel_1621. Then: (2R,3S)-3-Isopropylmalate <=> 2-Isopropylmaleate + H2O (R04001, EC 4.2.1.33). Catalysed by 3-isopropylmalate/(R)-2-methylmalate dehydratase large subunit: Ccel_0126, Ccel_1622; 3-isopropylmalate/(R)-2-methylmalate dehydratase small subunit: Ccel_0127, Ccel_1621.
Step 3: (2R,3S)-3-Isopropylmalate => 4-Methyl-2-oxopentanoate. (2R,3S)-3-Isopropylmalate + NAD+ <=> (2S)-2-Isopropyl-3-oxosuccinate + NADH + H+ (R04426, EC 1.1.1.85). Catalysed by 3-isopropylmalate dehydrogenase: Ccel_0128. Then: 4-Methyl-2-oxopentanoate + CO2 <=> (2S)-2-Isopropyl-3-oxosuccinate (R01652). Non-enzymatic.

Reaction sequence 5 (genes listed for only part of it):
Step 1: Pyruvate => (R)-2-Methylmalate. Reaction R07399. No gene is listed for this step.
Step 2: (R)-2-Methylmalate => 2-Methylmaleate. (R)-2-Methylmalate <=> 2-Methylmaleate + H2O (R03896, EC 4.2.1.35). Catalysed by 3-isopropylmalate/(R)-2-methylmalate dehydratase large subunit: Ccel_0126, Ccel_1622; 3-isopropylmalate/(R)-2-methylmalate dehydratase small subunit: Ccel_0127, Ccel_1621.
Step 3: 2-Methylmaleate => D-erythro-3-Methylmalate. 2-Methylmaleate + H2O <=> D-erythro-3-Methylmalate (R03898, EC 4.2.1.35). Catalysed by 3-isopropylmalate/(R)-2-methylmalate dehydratase large subunit: Ccel_0126, Ccel_1622; 3-isopropylmalate/(R)-2-methylmalate dehydratase small subunit: Ccel_0127, Ccel_1621.
Step 4: D-erythro-3-Methylmalate => 2-Oxobutanoate. 2-Oxobutanoate + CO2 + NADH + H+ <=> D-erythro-3-Methylmalate + NAD+ (R00994, EC 1.1.1.85). Catalysed by 3-isopropylmalate dehydrogenase: Ccel_0128.

Further reactions:
* 2-Oxoglutarate + Acetyl-CoA => (R)-2-Hydroxybutane-1,2,4-tricarboxylate. Acetyl-CoA + H2O + 2-Oxoglutarate <=> (R)-2-Hydroxybutane-1,2,4-tricarboxylate + CoA (R00271, EC 2.3.3.14). Catalysed by methanogen homocitrate synthase: Ccel_1624.
* 2-Oxoadipate + Acetyl-CoA => (R)-(Homo)2-citrate. 2-Oxoadipate + Acetyl-CoA + H2O <=> (R)-(Homo)2-citrate + CoA (R08331, EC 2.3.3.-). Catalysed by methanogen homocitrate synthase: Ccel_1624.
* 2-Oxopimelate + Acetyl-CoA => (R)-(Homo)3-citrate. 2-Oxopimelate + Acetyl-CoA + H2O <=> (R)-(Homo)3-citrate + CoA (R08332, EC 2.3.3.-). Catalysed by methanogen homocitrate synthase: Ccel_1624.
* L-Aspartate => 4-Phospho-L-aspartate. ATP + L-Aspartate <=> ADP + 4-Phospho-L-aspartate (R00480, EC 2.7.2.4). Catalysed by aspartate kinase: Ccel_0528.
* 4-Phospho-L-aspartate => L-Aspartate 4-semialdehyde. L-Aspartate 4-semialdehyde + Orthophosphate + NADP+ <=> 4-Phospho-L-aspartate + NADPH + H+ (R02291, EC 1.2.1.11). Catalysed by aspartate-semialdehyde dehydrogenase: Ccel_2591.
* Links 2-Oxoglutarate + L-Phenylalanine and L-Glutamate + Phenylpyruvate. L-Phenylalanine + 2-Oxoglutarate <=> Phenylpyruvate + L-Glutamate (R00694, EC 2.6.1.1). Catalysed by aspartate aminotransferase: Ccel_1965.
* Links 2-Oxoglutarate + L-Tyrosine and L-Glutamate + 3-(4-Hydroxyphenyl)pyruvate. L-Tyrosine + 2-Oxoglutarate <=> 3-(4-Hydroxyphenyl)pyruvate + L-Glutamate (R00734, EC 2.6.1.1). Catalysed by aspartate aminotransferase: Ccel_1965.
* 2-Oxoglutarate => Succinyl-CoA. 2 Reduced ferredoxin + Succinyl-CoA + CO2 + 2 H+ <=> 2 Oxidized ferredoxin + 2-Oxoglutarate + CoA (R01197, EC 1.2.7.11, 1.2.7.3). Catalysed by 2-oxoglutarate/2-oxoacid ferredoxin oxidoreductase subunit alpha: Ccel_0554; 2-oxoglutarate/2-oxoacid ferredoxin oxidoreductase subunit beta: Ccel_0555; 2-oxoglutarate ferredoxin oxidoreductase subunit delta: Ccel_0553; 2-oxoglutarate ferredoxin oxidoreductase subunit gamma: Ccel_0556.
* Pyruvate => Acetyl-CoA. 2 Reduced ferredoxin + Acetyl-CoA + CO2 + 2 H+ <=> 2 Oxidized ferredoxin + Pyruvate + CoA (R01196, EC 1.2.7.1, 1.2.7.11). Catalysed by 2-oxoglutarate/2-oxoacid ferredoxin oxidoreductase subunit alpha: Ccel_0554; 2-oxoglutarate/2-oxoacid ferredoxin oxidoreductase subunit beta: Ccel_0555; pyruvate-ferredoxin/flavodoxin oxidoreductase: Ccel_0016, Ccel_1164.
* Pyruvate => Acetyl-CoA. Pyruvate + CoA + Oxidized flavodoxin <=> Acetyl-CoA + CO2 + Reduced flavodoxin (R10866, EC 1.2.8.1). Catalysed by pyruvate-ferredoxin/flavodoxin oxidoreductase: Ccel_0016, Ccel_1164.
* 2-Oxobutanoate <=> (S)-2-Aminobutanoate. (S)-2-Aminobutanoate + 2-Oxoglutarate <=> 2-Oxobutanoate + L-Glutamate (R10991, EC 2.6.1.42). Catalysed by branched-chain amino acid aminotransferase: Ccel_1802, Ccel_1877.
* Oxaloacetate <=> L-Aspartate. L-Aspartate + 2-Oxoglutarate <=> Oxaloacetate + L-Glutamate (R00355, EC 2.6.1.1). Catalysed by aspartate aminotransferase: Ccel_1965.
* alpha-Isopropylmalate => (2R,3S)-3-Isopropylmalate. (2R,3S)-3-Isopropylmalate <=> alpha-Isopropylmalate (R10170, EC 4.2.1.33). Catalysed by 3-isopropylmalate/(R)-2-methylmalate dehydratase large subunit: Ccel_0126, Ccel_1622; 3-isopropylmalate/(R)-2-methylmalate dehydratase small subunit: Ccel_0127, Ccel_1621.
* (2R,3S)-3-Isopropylmalate => 4-Methyl-2-oxopentanoate. (2R,3S)-3-Isopropylmalate + NAD+ <=> 4-Methyl-2-oxopentanoate + CO2 + NADH + H+ (R10052, EC 1.1.1.85). Catalysed by 3-isopropylmalate dehydrogenase: Ccel_0128.
* 4-Methyl-2-oxopentanoate <=> L-Leucine. L-Leucine + 2-Oxoglutarate <=> 4-Methyl-2-oxopentanoate + L-Glutamate (R01090, EC 2.6.1.42). Catalysed by branched-chain amino acid aminotransferase: Ccel_1802, Ccel_1877.
* 2-(2'-Methylthio)ethylmalic acid <=> 3-(2'-Methylthio)ethylmalic acid (R08620, EC 4.2.1.170). Catalysed by 3-isopropylmalate/(R)-2-methylmalate dehydratase large subunit: Ccel_0126, Ccel_1622.
* Links 2-Oxo-5-methylthiopentanoic acid and Homomethionine. 2-Oxo-5-methylthiopentanoic acid + L-Amino acid <=> Homomethionine + 2-Oxo acid (R08622, EC 2.6.1.-). Catalysed by branched-chain amino acid aminotransferase: Ccel_1802, Ccel_1877.
* 2-(3'-Methylthio)propylmalic acid <=> 3-(3'-Methylthio)propylmalic acid (R08624, EC 4.2.1.170). Catalysed by 3-isopropylmalate/(R)-2-methylmalate dehydratase large subunit: Ccel_0126, Ccel_1622.
* Links 2-Oxo-6-methylthiohexanoic acid and Dihomomethionine. 2-Oxo-6-methylthiohexanoic acid + L-Amino acid <=> Dihomomethionine + 2-Oxo acid (R08626, EC 2.6.1.-). Catalysed by branched-chain amino acid aminotransferase: Ccel_1802, Ccel_1877.
* 2-(4'-Methylthio)butylmalic acid <=> 3-(4'-Methylthio)butylmalic acid (R08628, EC 4.2.1.170). Catalysed by 3-isopropylmalate/(R)-2-methylmalate dehydratase large subunit: Ccel_0126, Ccel_1622.
* 2-(5'-Methylthio)pentylmalic acid <=> 3-(5'-Methylthio)pentylmalic acid (R08634, EC 4.2.1.170). Catalysed by 3-isopropylmalate/(R)-2-methylmalate dehydratase large subunit: Ccel_0126, Ccel_1622.
* 2-(6'-Methylthio)hexylmalic acid <=> 3-(6'-Methylthio)hexylmalic acid (R08641, EC 4.2.1.170). Catalysed by 3-isopropylmalate/(R)-2-methylmalate dehydratase large subunit: Ccel_0126, Ccel_1622.
* 2-(7'-Methylthio)heptylmalic acid <=> 3-(7'-Methylthio)heptylmalic acid (R08645, EC 4.2.1.170). Catalysed by 3-isopropylmalate/(R)-2-methylmalate dehydratase large subunit: Ccel_0126, Ccel_1622.

The pathway described above: 2-Oxocarboxylic acid metabolism - Ruminiclostridium cellulolyticum
KEGG pathway cce01210
Class: Pathway map

2-Oxocarboxylic acids, also called 2-oxo acids and alpha-keto acids, are the most elementary set of metabolites that includes pyruvate (2-oxopropanoate), 2-oxobutanoate, oxaloacetate (2-oxosuccinate) and 2-oxoglutarate. This diagram illustrates the architecture of chain extension and modification reaction modules for 2-oxocarboxylic acids. The chain extension module RM001 is a tricarboxylic pathway where acetyl-CoA derived carbon is used to extend the chain length by one. The chain modification modules RM002 (including RM032) and RM033, together with a reductive amination step (RC00006 or RC00036), generate basic and branched-chain amino acids, respectively. The modification module RM030 is used in the biosynthesis of glucosinolates, a class of plant secondary metabolites, for conversion to oxime followed by addition of thio-glucose moiety. Furthermore, the chain extension from 2-oxoadipate to 2-oxosuberate is followed by coenzyme B biosynthesis in methonogenic archaea.

Modules complete in this genome:
* Valine/isoleucine biosynthesis, pyruvate => valine / 2-oxobutanoate => isoleucine (M00019)
* Ornithine biosynthesis, glutamate => ornithine (M00028)
* Citrate cycle, first carbon oxidation, oxaloacetate => 2-oxoglutarate (M00010)
* Leucine biosynthesis, 2-oxoisovalerate => 2-oxoisocaproate (M00432)
* Pyruvate oxidation, pyruvate => acetyl-CoA (M00307)
